One subsystem of AGORA2 Escherichia coli KTE118, a genome-scale metabolic model of Escherichia coli KTE118, version 2.01: 32 reactions and 40 genes.

1. acyl-CoA dehydrogenase (Isobutiryl-CoA), EC 1.3.8.1
   2 isobutyryl-CoA(4-) + O2 -> 2 2-Methylprop-2-enoyl-CoA + 2 H2O  (cytosol)
   Genes: A1Y5_RS18295

2. (2S)-alpha-Leucine 2,3-aminomutase
   L-leucine <-> (3R)-beta-Leucine  (cytosol)
   Genes: WP_001298341.1 or A1Y5_RS08485

3. dihydroxy-acid dehydratase (2,3-dihydroxy-3-methylbutanoate), EC 4.2.1.9
   (R)-2,3-Dihydroxy-3-methylbutanoate -> 3-methyl-2-oxobutanoate + H2O  (cytosol)
   Genes: 1182709.3.152.peg or 1182709.3.873.peg

4. 3-methyl-2-oxobutanoate synthase, EC 2.3.3.13, 4.1.3.12
   3-Carboxy-3-hydroxy-4-methylpentanoate + CoA + H+ <-> 3-methyl-2-oxobutanoate + Acetyl-CoA + H2O  (cytosol)
   Genes: 1182709.3.1061.peg

5. Valine Transaminase, EC 2.6.1.42, 2.6.1.6
   2-Oxoglutarate + L-valine <-> 3-methyl-2-oxobutanoate + L-glutamate  (cytosol)
   Genes: 1182709.3.151_18.peg

6. Valine-pyruvate aminotransferase, reversible, EC 2.6.1.66
   Pyruvate + L-valine <-> 3-methyl-2-oxobutanoate + L-alanine  (cytosol)
   Genes: 1182709.3.4826.peg

7. Isoleucine Transaminase, EC 2.6.1.42
   2-Oxoglutarate + L-isoleucine <-> 3-methyl-2-oxopentanoate + L-glutamate  (cytosol)
   Genes: 1182709.3.151_18.peg

8. 2-oxoisovalerate dehydrogenase (acylating; 3-methyl-2-oxopentanoate), EC 1.2.1.25
   3-methyl-2-oxopentanoate + CoA + NAD+ -> 2-methylbutanoyl-CoA(4-) + CO2 + NADH  (cytosol)

9. (S)-2-methylbutanoyl-CoA:oxygen 2,3-oxidoreductase, EC 1.3.8.1
   2 2-methylbutanoyl-CoA(4-) + O2 -> 2 2-methylcrotonoyl-CoA(4-) + 2 H2O  (cytosol)
   Genes: A1Y5_RS18295

10. Leucine Transaminase, EC 2.6.1.42, 2.6.1.6, 2.6.1.67
   2-Oxoglutarate + L-leucine <-> 4-methyl-2-oxopentanoate + L-glutamate  (cytosol)
   Genes: 1182709.3.151_18.peg

11. 2-oxoisovalerate dehydrogenase (acylating; 4-methyl-2-oxopentaoate), EC 1.2.1.25
   4-methyl-2-oxopentanoate + CoA + NAD+ <-> CO2 + Isovaleryl-CoA + NADH  (cytosol)

12. 3 hydroxyisobutyrate dehydrogenase, EC 1.1.1.31
   3-hydroxy-2-methylpropanoate + NAD+ -> 2-methyl-3-oxopropanoate + H+ + NADH  (cytosol)
   Genes: A1Y5_RS22885 or A1Y5_RS08135

13. (2R,3S)-3-methylmalate:NAD+ oxidoreductase
   D-erythro-3-Methylmalate + NAD+ -> 2-Oxobutanoate + CO2 + NADH  (cytosol)
   Genes: 1182709.3.1060.peg

14. (S)-2-Aceto-2-hydroxybutanoate pyruvate-lyase (carboxylating), EC 2.2.1.6
   2-Oxobutanoate + Hydroxy ethyl Thiamin diphosphate <-> (S)-2-Aceto-2-hydroxybutanoate + Thiamine diphosphate  (cytosol)
   Genes: 1182709.3.1065_6.peg or 1182709.3.1066_7.peg or 1182709.3.149_6.peg or 1182709.3.150_7.peg or 1182709.3.4955_7.peg or 1182709.3.4956_6.peg

15. (S)-2-Aceto-2-hydroxybutanoate isomerase, EC 1.1.1.86, 5.4.99.3
   (S)-2-Aceto-2-hydroxybutanoate <-> (R)-3-Hydroxy-3-methyl-2-oxopentanoate  (cytosol)
   Genes: (A1Y5_RS23335 or WP_001296589.1) or (WP_001296589.1 or A1Y5_RS23335)

16. (R)-2,3-Dihydroxy-3-methylpentanoate:NADP+ oxidoreductase, EC 1.1.1.86
   (R)-2,3-Dihydroxy-3-methylpentanoate + NADP+ <-> (R)-3-Hydroxy-3-methyl-2-oxopentanoate + H+ + NADPH  (cytosol)
   Genes: (WP_001296589.1 or A1Y5_RS23335) or (A1Y5_RS23335 or WP_001296589.1)

17. ketol-acid reductoisomerase (2-Acetolactate), EC 1.1.1.86
   (S)-2-Aceto-2-hydroxybutanoate + H+ + NADPH <-> (R)-2,3-Dihydroxy-3-methylpentanoate + NADP+  (cytosol)
   Genes: 1182709.3.155.peg

18. Dihydroxy-acid dehydratase (2,3-dihydroxy-3-methylpentanoate), EC 4.2.1.9
   (R)-2,3-Dihydroxy-3-methylpentanoate -> 3-methyl-2-oxopentanoate + H2O  (cytosol)
   Genes: 1182709.3.152.peg or 1182709.3.873.peg

19. pyruvatethiamin diphosphate acetaldehydetransferase, EC 2.2.1.6
   H+ + Pyruvate + Thiamine diphosphate -> CO2 + Hydroxy ethyl Thiamin diphosphate  (cytosol)
   Genes: ((A1Y5_RS19115 or A1Y5_RS00820 or A1Y5_RS23365) and (A1Y5_RS0124360 or WP_001252744.1 or A1Y5_RS23360 or A1Y5_RS19110 or A1Y5_RS00825)) or A1Y5_RS18925 or (WP_000168473.1 or WP_001387298.1 or WP_000751617.1)

20. 2-Acetolactate pyruvate-lyase (carboxylating), EC 2.2.1.6
   (S)-2-Acetolactate + Thiamine diphosphate <-> Hydroxy ethyl Thiamin diphosphate + Pyruvate  (cytosol)
   Genes: 1182709.3.1065_6.peg or 1182709.3.1066_7.peg or 1182709.3.149_6.peg or 1182709.3.150_7.peg or 1182709.3.4955_7.peg or 1182709.3.4956_6.peg

21. acetolactate synthase, EC 2.2.1.6
   H+ + 2 Pyruvate -> (S)-2-Acetolactate + CO2  (cytosol)
   Genes: WP_000168473.1 or WP_001387298.1 or WP_000751617.1

22. (S)-2-Acetolactate isomerase, EC 5.4.99.3, 1.1.1.86
   (S)-2-Acetolactate <-> 2-Oxo-3-hydroxyisovalerate  (cytosol)
   Genes: 1182709.3.155.peg

23. ketol-acid reductoisomerase (2,3-dihydroxy-3-methylbutanoate), EC 1.1.1.86
   (R)-2,3-Dihydroxy-3-methylbutanoate + NADP+ <-> 2-Oxo-3-hydroxyisovalerate + H+ + NADPH  (cytosol)
   Genes: 1182709.3.155.peg

24. ketol-acid reductoisomerase (2,3-dihydroxy-3-methylbutanoate), EC 1.1.1.86
   (R)-2,3-Dihydroxy-3-methylbutanoate + NADP+ <-> (S)-2-Acetolactate + H+ + NADPH  (cytosol)
   Genes: 1182709.3.155.peg

25. Lipoamide synthase, EC 1.2.4.1
   S-Acetyldihydrolipoamide + Thiamine diphosphate -> Hydroxy ethyl Thiamin diphosphate + lipoamide  (cytosol)
   Genes: A1Y5_RS18925

26. 3-isopropylmalate dehydrogenase (EC 1.1.1.85)
   3-Carboxy-2-hydroxy-4-methylpentanoate + NAD+ <-> 3-Carboxy-4-methyl-2-oxopentanoate + H+ + NADH  (cytosol)
   Genes: 1182709.3.1060.peg

27. 2-Oxo-4-methyl-3-carboxypentanoate decarboxylation, EC 1.1.1.85
   3-Carboxy-4-methyl-2-oxopentanoate + H+ -> 4-methyl-2-oxopentanoate + CO2  (cytosol)

28. 3-isopropylmalate dehydratase, EC 4.2.1.33
   3-Carboxy-2-hydroxy-4-methylpentanoate <-> 2-Isopropylmaleate + H2O  (cytosol)
   Genes: 1182709.3.1058_16.peg or 1182709.3.1059_15.peg

29. 2-isopropylmalate hydratase, EC 4.2.1.33
   2-Isopropylmaleate + H2O <-> 3-Carboxy-3-hydroxy-4-methylpentanoate  (cytosol)
   Genes: 1182709.3.1058_16.peg or 1182709.3.1059_15.peg

30. 2-Methylacetyl-CoA thiolase, EC 2.3.1.16
   2-methylacetoacetyl-CoA(4-) + CoA -> Acetyl-CoA + Propanoyl-CoA  (cytosol)
   Genes: WP_000531977.1 or WP_000438747.1 or A1Y5_RS08130 or A1Y5_RS22890

31. (2R,3S)-2-methylmalyl-CoA hydro-lyase (2-methylfumaryl-CoA-forming)
   L-erythro-3-Methylmalyl-CoA <-> H2O + H+ + Mesaconyl-CoA  (cytosol)
   Genes: A1Y5_RS22885 or WP_001059070.1 or A1Y5_RS08135

32. methylmalonate-semialdehyde dehydrogenase (propanol), EC 1.2.1.27
   CoA + NAD+ + Propanal -> H+ + NADH + Propanoyl-CoA  (cytosol)
   Genes: A1Y5_RS21140

Subsystem: Valine, leucine, and isoleucine metabolism